A KEGG organism pathway
Organism: Pseudomonas sp. ML2-2023-6 (Prokaryotes > Bacteria > other Gammaproteobacteria > Pseudomonas)
Derived from the reference map by orthology, which does not show that the pathway is active here.
Only part of this genome's gene assignments is listed here.

[Reaction sequence 1 (genes listed for only part of it)]
(1) Pyruvate => (S)-2-Acetolactate. (S)-2-Acetolactate + CO2 <=> 2 Pyruvate (R00226, EC 2.2.1.6). Catalysed by acetolactate synthase I/II/III large subunit: V6L79_08915, V6L79_20640, V6L79_23895; acetolactate synthase I/III small subunit: ilvN (V6L79_23890).
(2) (S)-2-Acetolactate <=> 3-Hydroxy-3-methyl-2-oxobutanoic acid (R05071, EC 1.1.1.86). Catalysed by ketol-acid reductoisomerase: ilvC (V6L79_23885).
(3) 3-Hydroxy-3-methyl-2-oxobutanoic acid => (R)-2,3-Dihydroxy-3-methylbutanoate. (R)-2,3-Dihydroxy-3-methylbutanoate + NADP+ <=> 3-Hydroxy-3-methyl-2-oxobutanoic acid + NADPH + H+ (R04440, EC 1.1.1.86). Catalysed by ketol-acid reductoisomerase: ilvC.
Alternative to steps 2-3: (S)-2-Acetolactate => (R)-2,3-Dihydroxy-3-methylbutanoate. (R)-2,3-Dihydroxy-3-methylbutanoate + NADP+ <=> (S)-2-Acetolactate + NADPH + H+ (R04439, EC 1.1.1.86). Catalysed by ketol-acid reductoisomerase: ilvC.
(4) (R)-2,3-Dihydroxy-3-methylbutanoate => 3-Methyl-2-oxobutanoic acid. (R)-2,3-Dihydroxy-3-methylbutanoate <=> 3-Methyl-2-oxobutanoic acid + H2O (R04441, EC 4.2.1.9). Catalysed by dihydroxy-acid dehydratase: ilvD (V6L79_04400).
(5) 3-Methyl-2-oxobutanoic acid <=> L-Valine. Reaction R01214.
(6) New starting compound: 2-Oxobutanoate => (S)-2-Aceto-2-hydroxybutanoate. Pyruvate + 2-Oxobutanoate <=> (S)-2-Aceto-2-hydroxybutanoate + CO2 (R08648, EC 2.2.1.6). Catalysed by acetolactate synthase I/II/III large subunit: V6L79_08915, V6L79_20640, V6L79_23895; acetolactate synthase I/III small subunit: ilvN.
(7) (S)-2-Aceto-2-hydroxybutanoate <=> (R)-3-Hydroxy-3-methyl-2-oxopentanoate (R05069, EC 1.1.1.86). Catalysed by ketol-acid reductoisomerase: ilvC.
(8) (R)-3-Hydroxy-3-methyl-2-oxopentanoate => (R)-2,3-Dihydroxy-3-methylpentanoate. (R)-2,3-Dihydroxy-3-methylpentanoate + NADP+ <=> (R)-3-Hydroxy-3-methyl-2-oxopentanoate + NADPH + H+ (R05068, EC 1.1.1.86). Catalysed by ketol-acid reductoisomerase: ilvC.
(9) (R)-2,3-Dihydroxy-3-methylpentanoate => (S)-3-Methyl-2-oxopentanoic acid. (R)-2,3-Dihydroxy-3-methylpentanoate <=> (S)-3-Methyl-2-oxopentanoic acid + H2O (R05070, EC 4.2.1.9). Catalysed by dihydroxy-acid dehydratase: ilvD.
(10) (S)-3-Methyl-2-oxopentanoic acid <=> L-Isoleucine. Reaction R02199.

[Reaction sequence 2 (genes listed for only part of it)]
(1) L-Aspartate => 4-Phospho-L-aspartate. Reaction R00480.
(2) 4-Phospho-L-aspartate => L-Aspartate 4-semialdehyde. L-Aspartate 4-semialdehyde + Orthophosphate + NADP+ <=> 4-Phospho-L-aspartate + NADPH + H+ (R02291, EC 1.2.1.11). Catalysed by aspartate-semialdehyde dehydrogenase: asd (V6L79_13065).
(3) L-Aspartate 4-semialdehyde => (2S,4S)-4-Hydroxy-2,3,4,5-tetrahydrodipicolinate. Reaction R10147.
(4) (2S,4S)-4-Hydroxy-2,3,4,5-tetrahydrodipicolinate => 2,3,4,5-Tetrahydrodipicolinate. 2,3,4,5-Tetrahydrodipicolinate + NAD+ + H2O <=> (2S,4S)-4-Hydroxy-2,3,4,5-tetrahydrodipicolinate + NADH + H+ (R04198, EC 1.17.1.8). Catalysed by 4-hydroxy-tetrahydrodipicolinate reductase: dapB (V6L79_24125). Alternatively: 2,3,4,5-Tetrahydrodipicolinate + NADP+ + H2O <=> (2S,4S)-4-Hydroxy-2,3,4,5-tetrahydrodipicolinate + NADPH + H+ (R04199, EC 1.17.1.8). Catalysed by 4-hydroxy-tetrahydrodipicolinate reductase: dapB.
(5) 2,3,4,5-Tetrahydrodipicolinate => N-Succinyl-2-L-amino-6-oxoheptanedioate. Succinyl-CoA + 2,3,4,5-Tetrahydrodipicolinate + H2O <=> CoA + N-Succinyl-2-L-amino-6-oxoheptanedioate (R04365, EC 2.3.1.117). Catalysed by 2,3,4,5-tetrahydropyridine-2,6-dicarboxylate N-succinyltransferase: dapD (V6L79_22440).
(6) N-Succinyl-2-L-amino-6-oxoheptanedioate => N-Succinyl-LL-2,6-diaminoheptanedioate. N-Succinyl-LL-2,6-diaminoheptanedioate + 2-Oxoglutarate <=> N-Succinyl-2-L-amino-6-oxoheptanedioate + L-Glutamate (R04475, EC 2.6.1.17). Catalysed by N-succinyldiaminopimelate aminotransferase: dapC (V6L79_22425).
(7) N-Succinyl-LL-2,6-diaminoheptanedioate => LL-2,6-Diaminoheptanedioate. N-Succinyl-LL-2,6-diaminoheptanedioate + H2O <=> Succinate + LL-2,6-Diaminoheptanedioate (R02734, EC 3.5.1.18). Catalysed by succinyl-diaminopimelate desuccinylase: dapE (V6L79_22465).
(8) LL-2,6-Diaminoheptanedioate <=> meso-2,6-Diaminoheptanedioate (R02735, EC 5.1.1.7). Catalysed by diaminopimelate epimerase: dapF (V6L79_03675).
(9) meso-2,6-Diaminoheptanedioate => L-Lysine. meso-2,6-Diaminoheptanedioate <=> L-Lysine + CO2 (R00451, EC 4.1.1.20). Catalysed by diaminopimelate decarboxylase: lysA (V6L79_03670), lysA (V6L79_14655).

[Reaction sequence 3 (genes listed for only part of it)]
(1) 5-Phospho-alpha-D-ribose 1-diphosphate => 1-(5-Phospho-D-ribosyl)-ATP. 1-(5-Phospho-D-ribosyl)-ATP + Diphosphate <=> ATP + 5-Phospho-alpha-D-ribose 1-diphosphate (R01071, EC 2.4.2.17). Catalysed by ATP phosphoribosyltransferase: hisG (V6L79_23330).
(2) 1-(5-Phospho-D-ribosyl)-ATP => Phosphoribosyl-AMP. 1-(5-Phospho-D-ribosyl)-ATP + H2O <=> Phosphoribosyl-AMP + Diphosphate (R04035, EC 3.6.1.31). Catalysed by phosphoribosyl-ATP pyrophosphohydrolase: V6L79_01455.
(3) Phosphoribosyl-AMP => 5-(5-Phospho-D-ribosylaminoformimino)-1-(5-phosphoribosyl)-imidazole-4-carboxamide. Phosphoribosyl-AMP + H2O <=> 5-(5-Phospho-D-ribosylaminoformimino)-1-(5-phosphoribosyl)-imidazole-4-carboxamide (R04037, EC 3.5.4.19). Catalysed by phosphoribosyl-AMP cyclohydrolase: hisI (V6L79_01450).
(4) 5-(5-Phospho-D-ribosylaminoformimino)-1-(5-phosphoribosyl)-imidazole-4-carboxamide <=> N-(5'-Phospho-D-1'-ribulosylformimino)-5-amino-1-(5''-phospho-D-ribosyl)-4-imidazolecarboxamide (R04640, EC 5.3.1.16). Catalysed by phosphoribosylformimino-5-aminoimidazole carboxamide ribotide isomerase: hisA (V6L79_01760).
(5) N-(5'-Phospho-D-1'-ribulosylformimino)-5-amino-1-(5''-phospho-D-ribosyl)-4-imidazolecarboxamide => D-erythro-1-(Imidazol-4-yl)glycerol 3-phosphate. N-(5'-Phospho-D-1'-ribulosylformimino)-5-amino-1-(5''-phospho-D-ribosyl)-4-imidazolecarboxamide + L-Glutamine <=> D-erythro-1-(Imidazol-4-yl)glycerol 3-phosphate + 1-(5'-Phosphoribosyl)-5-amino-4-imidazolecarboxamide + L-Glutamate (R04558, EC 4.3.2.10). Catalysed by imidazole glycerol-phosphate synthase subunit HisF: hisF (V6L79_01755); imidazole glycerol-phosphate synthase subunit HisH: hisH (V6L79_01770).
(6) D-erythro-1-(Imidazol-4-yl)glycerol 3-phosphate => 3-(Imidazol-4-yl)-2-oxopropyl phosphate. D-erythro-1-(Imidazol-4-yl)glycerol 3-phosphate <=> 3-(Imidazol-4-yl)-2-oxopropyl phosphate + H2O (R03457, EC 4.2.1.19). Catalysed by imidazoleglycerol-phosphate dehydratase: hisB (V6L79_01775).
(7) 3-(Imidazol-4-yl)-2-oxopropyl phosphate => L-Histidinol phosphate. L-Histidinol phosphate + 2-Oxoglutarate <=> 3-(Imidazol-4-yl)-2-oxopropyl phosphate + L-Glutamate (R03243, EC 2.6.1.9). Catalysed by histidinol-phosphate aminotransferase: hisC (V6L79_11695), hisC (V6L79_23320).
(8) L-Histidinol phosphate => L-Histidinol. Reaction R03013.
(9) L-Histidinol => L-Histidinal. L-Histidinol + NAD+ <=> L-Histidinal + NADH + H+ (R03012, EC 1.1.1.23). Catalysed by histidinol dehydrogenase: hisD (V6L79_23325).
(10) L-Histidinal => L-Histidine. L-Histidinal + H2O + NAD+ <=> L-Histidine + NADH + H+ (R01163, EC 1.1.1.23). Catalysed by histidinol dehydrogenase: hisD.

[Reaction sequence 4 (genes listed for only part of it)]
(1) Phosphoenolpyruvate + D-Erythrose 4-phosphate => 2-Dehydro-3-deoxy-D-arabino-heptonate 7-phosphate. Phosphoenolpyruvate + D-Erythrose 4-phosphate + H2O <=> 2-Dehydro-3-deoxy-D-arabino-heptonate 7-phosphate + Orthophosphate (R01826, EC 2.5.1.54). Catalysed by 3-deoxy-7-phosphoheptulonate synthase: V6L79_11060.
(2) 2-Dehydro-3-deoxy-D-arabino-heptonate 7-phosphate => 3-Dehydroquinate. 2-Dehydro-3-deoxy-D-arabino-heptonate 7-phosphate <=> 3-Dehydroquinate + Orthophosphate (R03083, EC 4.2.3.4). Catalysed by 3-dehydroquinate synthase: aroB (V6L79_01335).
(3) 3-Dehydroquinate => 3-Dehydroshikimate. 3-Dehydroquinate <=> 3-Dehydroshikimate + H2O (R03084, EC 4.2.1.10). Catalysed by 3-dehydroquinate dehydratase II: aroQ (V6L79_00330).
(4) 3-Dehydroshikimate => Shikimate. Reaction R02413.
(5) Shikimate => Shikimate 3-phosphate. ATP + Shikimate <=> ADP + Shikimate 3-phosphate (R02412, EC 2.7.1.71). Catalysed by shikimate kinase: aroK (V6L79_01340).
(6) Shikimate 3-phosphate => 5-O-(1-Carboxyvinyl)-3-phosphoshikimate. Reaction R03460.
(7) 5-O-(1-Carboxyvinyl)-3-phosphoshikimate => Chorismate. 5-O-(1-Carboxyvinyl)-3-phosphoshikimate <=> Chorismate + Orthophosphate (R01714, EC 4.2.3.5). Catalysed by chorismate synthase: aroC (V6L79_18995).

[Reaction sequence 5]
(1) D-Fructose 6-phosphate + D-Glyceraldehyde 3-phosphate <=> D-Erythrose 4-phosphate + D-Xylulose 5-phosphate (R01067, EC 2.2.1.1). Catalysed by transketolase: V6L79_18855.
(2) D-Erythrose 4-phosphate + D-Fructose 6-phosphate <=> Sedoheptulose 7-phosphate + D-Glyceraldehyde 3-phosphate. Sedoheptulose 7-phosphate + D-Glyceraldehyde 3-phosphate <=> D-Erythrose 4-phosphate + D-Fructose 6-phosphate (R08575, EC 2.2.1.2). Catalysed by transaldolase: tal (V6L79_12750).
(3) Sedoheptulose 7-phosphate + D-Glyceraldehyde 3-phosphate <=> D-Ribose 5-phosphate + D-Xylulose 5-phosphate (R01641, EC 2.2.1.1). Catalysed by transketolase: V6L79_18855.
(4) D-Xylulose 5-phosphate <=> D-Ribulose 5-phosphate. D-Ribulose 5-phosphate <=> D-Xylulose 5-phosphate (R01529, EC 5.1.3.1). Catalysed by ribulose-phosphate 3-epimerase: rpe (V6L79_05360).
(5) D-Ribulose 5-phosphate <=> D-Ribose 5-phosphate. D-Ribose 5-phosphate <=> D-Ribulose 5-phosphate (R01056, EC 5.3.1.6). Catalysed by ribose 5-phosphate isomerase A: rpiA (V6L79_04285).

[Reaction sequence 6 (genes listed for only part of it)]
(1) Chorismate => Anthranilate. Chorismate + Ammonia <=> Anthranilate + Pyruvate + H2O (R00985, EC 4.1.3.27). Catalysed by anthranilate synthase component I: trpE (V6L79_05370); anthranilate synthase component II: V6L79_05380. Alternatively: Chorismate + L-Glutamine <=> Anthranilate + Pyruvate + L-Glutamate (R00986, EC 4.1.3.27). Catalysed by anthranilate synthase component I: trpE; anthranilate synthase component II: V6L79_05380.
(2) Anthranilate => N-(5-Phospho-D-ribosyl)anthranilate. Reaction R01073.
(3) N-(5-Phospho-D-ribosyl)anthranilate => 1-(2-Carboxyphenylamino)-1-deoxy-D-ribulose 5-phosphate. Reaction R03509.
(4) 1-(2-Carboxyphenylamino)-1-deoxy-D-ribulose 5-phosphate => Indoleglycerol phosphate. 1-(2-Carboxyphenylamino)-1-deoxy-D-ribulose 5-phosphate <=> Indoleglycerol phosphate + CO2 + H2O (R03508, EC 4.1.1.48). Catalysed by indole-3-glycerol phosphate synthase: trpC (V6L79_05390).
(5) Indoleglycerol phosphate => L-Tryptophan. L-Serine + Indoleglycerol phosphate <=> L-Tryptophan + D-Glyceraldehyde 3-phosphate + H2O (R02722, EC 4.2.1.20). Catalysed by tryptophan synthase alpha chain: trpA (V6L79_03425).

[Reaction sequence 7 (genes listed for only part of it)]
(1) L-Glutamate => N-Acetyl-L-glutamate. Acetyl-CoA + L-Glutamate <=> CoA + N-Acetyl-L-glutamate (R00259, EC 2.3.1.1). Catalysed by amino-acid N-acetyltransferase: argA (V6L79_01635).
(2) N-Acetyl-L-glutamate => N-Acetyl-L-glutamate 5-phosphate. ATP + N-Acetyl-L-glutamate <=> ADP + N-Acetyl-L-glutamate 5-phosphate (R02649, EC 2.7.2.8). Catalysed by acetylglutamate kinase: argB (V6L79_03865).
(3) N-Acetyl-L-glutamate 5-phosphate => N-Acetyl-L-glutamate 5-semialdehyde. N-Acetyl-L-glutamate 5-semialdehyde + Orthophosphate + NADP+ <=> N-Acetyl-L-glutamate 5-phosphate + NADPH + H+ (R03443, EC 1.2.1.38). Catalysed by N-acetyl-gamma-glutamyl-phosphate reductase: argC (V6L79_05440), argC (V6L79_17175).
(4) N-Acetyl-L-glutamate 5-semialdehyde => N-Acetylornithine. Reaction R02283.
(5) N-Acetylornithine => L-Ornithine. N-Acetylornithine + H2O <=> Acetate + L-Ornithine (R00669, EC 3.5.1.16). Catalysed by acetylornithine deacetylase: argE (V6L79_01640).

[Reaction sequence 8]
(1) 3-Phospho-D-glycerate <=> 3-Phosphonooxypyruvate. 3-Phospho-D-glycerate + NAD+ <=> 3-Phosphonooxypyruvate + NADH + H+ (R01513, EC 1.1.1.95). Catalysed by D-3-phosphoglycerate dehydrogenase / 2-oxoglutarate reductase: serA (V6L79_03510).
(2) 3-Phosphonooxypyruvate <=> O-Phospho-L-serine. O-Phospho-L-serine + 2-Oxoglutarate <=> 3-Phosphonooxypyruvate + L-Glutamate (R04173, EC 2.6.1.52). Catalysed by phosphoserine aminotransferase: serC (V6L79_11685).
(3) O-Phospho-L-serine => L-Serine. O-Phospho-L-serine + H2O <=> L-Serine + Orthophosphate (R00582, EC 3.1.3.3). Catalysed by phosphoserine phosphatase: serB (V6L79_00865).

[Reaction sequence 9]
(1) Chorismate <=> Prephenate (R01715, EC 5.4.99.5). Catalysed by chorismate mutase / prephenate dehydratase: pheA (V6L79_11690).
(2) Prephenate => Phenylpyruvate. Prephenate <=> Phenylpyruvate + H2O + CO2 (R01373, EC 4.2.1.51). Catalysed by chorismate mutase / prephenate dehydratase: pheA.
(3) Phenylpyruvate => L-Phenylalanine. L-Phenylalanine + 2-Oxoglutarate <=> Phenylpyruvate + L-Glutamate (R00694, EC 2.6.1.1, 2.6.1.9). Catalysed by aspartate aminotransferase: V6L79_06365; histidinol-phosphate aminotransferase: hisC.

[Reaction sequence 10 (genes listed for only part of it)]
(1) Oxaloacetate + Acetyl-CoA => Citrate. Citrate + CoA <=> Acetyl-CoA + H2O + Oxaloacetate (R00351, EC 2.3.3.1, 2.3.3.5). Catalysed by citrate synthase: gltA (V6L79_11245); 2-methylcitrate synthase: prpC (V6L79_09335).
(2) Citrate => Isocitrate. Citrate <=> cis-Aconitate + H2O (R01325, EC 4.2.1.3). Catalysed by aconitate hydratase 2 / 2-methylisocitrate dehydratase: acnB (V6L79_20565); aconitate hydratase A / 2-methylisocitrate dehydratase: acnA (V6L79_12000). Then: Isocitrate <=> cis-Aconitate + H2O (R01900, EC 4.2.1.3). Catalysed by aconitate hydratase 2 / 2-methylisocitrate dehydratase: acnB; aconitate hydratase A / 2-methylisocitrate dehydratase: acnA. Alternatively: Citrate <=> Isocitrate (R01324, EC 4.2.1.3). Catalysed by aconitate hydratase 2 / 2-methylisocitrate dehydratase: acnB; aconitate hydratase A / 2-methylisocitrate dehydratase: acnA.
(3) Isocitrate => 2-Oxoglutarate. Reaction R01899 then R00268 or R00267 or R00709.

[Reaction sequence 11 (genes listed for only part of it)]
(1) L-Aspartate => 4-Phospho-L-aspartate. Reaction R00480.
(2) 4-Phospho-L-aspartate => L-Aspartate 4-semialdehyde. Reaction R02291 (asd), as in step 2 of reaction sequence 2.
(3) L-Aspartate 4-semialdehyde => L-Homoserine. L-Homoserine + NAD+ <=> L-Aspartate 4-semialdehyde + NADH + H+ (R01773, EC 1.1.1.3). Catalysed by homoserine dehydrogenase: V6L79_22680. Alternatively: L-Homoserine + NADP+ <=> L-Aspartate 4-semialdehyde + NADPH + H+ (R01775, EC 1.1.1.3). Catalysed by homoserine dehydrogenase: V6L79_22680.
(4) L-Homoserine => O-Succinyl-L-homoserine. Reaction R01777.
(5) O-Succinyl-L-homoserine => L-Cystathionine. Reaction R03260.
(6) From the product of step 3: L-Homoserine => O-Phospho-L-homoserine. Reaction R01771.
(7) O-Phospho-L-homoserine => L-Cystathionine. Reaction R13363.
(8) L-Cystathionine => L-Homocysteine. L-Cystathionine + H2O <=> L-Homocysteine + Ammonia + Pyruvate (R01286, EC 4.4.1.13). Catalysed by cysteine-S-conjugate beta-lyase: metC (V6L79_13855), metC (V6L79_16075), metC (V6L79_16155).
(9) L-Homocysteine => L-Methionine. 5-Methyltetrahydrofolate + L-Homocysteine <=> Tetrahydrofolate + L-Methionine (R00946, EC 2.1.1.13). Catalysed by 5-methyltetrahydrofolate--homocysteine methyltransferase: metH (V6L79_14480). Alternatively: 5-Methyltetrahydropteroyltri-L-glutamate + L-Homocysteine <=> Tetrahydropteroyltri-L-glutamate + L-Methionine (R04405, EC 2.1.1.14). Catalysed by 5-methyltetrahydropteroyltriglutamate--homocysteine methyltransferase: metE (V6L79_08135).

[Reaction sequence 12 (genes listed for only part of it)]
(1) Pyruvate => (R)-2-Methylmalate. Reaction R07399.
(2) (R)-2-Methylmalate => 2-Methylmaleate. (R)-2-Methylmalate <=> 2-Methylmaleate + H2O (R03896, EC 4.2.1.35). Catalysed by 3-isopropylmalate/(R)-2-methylmalate dehydratase large subunit: leuC (V6L79_13045); 3-isopropylmalate/(R)-2-methylmalate dehydratase small subunit: leuD (V6L79_13050).
(3) 2-Methylmaleate => D-erythro-3-Methylmalate. 2-Methylmaleate + H2O <=> D-erythro-3-Methylmalate (R03898, EC 4.2.1.35). Catalysed by 3-isopropylmalate/(R)-2-methylmalate dehydratase large subunit: leuC; 3-isopropylmalate/(R)-2-methylmalate dehydratase small subunit: leuD.
(4) D-erythro-3-Methylmalate => 2-Oxobutanoate. 2-Oxobutanoate + CO2 + NADH + H+ <=> D-erythro-3-Methylmalate + NAD+ (R00994, EC 1.1.1.85). Catalysed by 3-isopropylmalate dehydrogenase: leuB (V6L79_13060).

[Further reactions]
N-Acetyl-L-citrulline => L-Citrulline. N-Acetyl-L-citrulline + H2O <=> Acetate + L-Citrulline (R09107, EC 3.5.1.16). Catalysed by acetylornithine deacetylase: argE.
N-(L-Arginino)succinate => L-Arginine + Fumarate. N-(L-Arginino)succinate <=> Fumarate + L-Arginine (R01086, EC 4.3.2.1). Catalysed by argininosuccinate lyase: argH (V6L79_02355).
3-Phospho-D-glycerate <=> 2-Phospho-D-glycerate. 2-Phospho-D-glycerate <=> 3-Phospho-D-glycerate (R01518, EC 5.4.2.12). Catalysed by 2,3-bisphosphoglycerate-independent phosphoglycerate mutase: gpmI (V6L79_01730).
2-Phospho-D-glycerate <=> Phosphoenolpyruvate. 2-Phospho-D-glycerate <=> Phosphoenolpyruvate + H2O (R00658, EC 4.2.1.11). Catalysed by enolase 1/2/3: eno (V6L79_22310).
Phosphoenolpyruvate => Pyruvate. ATP + Pyruvate <=> ADP + Phosphoenolpyruvate (R00200, EC 2.7.1.40). Catalysed by pyruvate kinase: pyk (V6L79_20995).
L-Threonine => 2-Oxobutanoate. L-Threonine <=> 2-Oxobutanoate + Ammonia (R00996, EC 4.3.1.19). Catalysed by threonine dehydratase: V6L79_17655.
L-Methionine => S-Adenosyl-L-methionine. Orthophosphate + Diphosphate + S-Adenosyl-L-methionine <=> ATP + L-Methionine + H2O (R00177, EC 2.5.1.6). Catalysed by S-adenosylmethionine synthetase: metK (V6L79_04775).
O-Phospho-L-homoserine => L-Threonine. O-Phospho-L-homoserine + H2O <=> L-Threonine + Orthophosphate (R01466, EC 4.2.3.1). Catalysed by threonine synthase: thrC (V6L79_22675).
D-Fructose 1,6-bisphosphate <=> D-Glyceraldehyde 3-phosphate. D-Fructose 1,6-bisphosphate <=> Glycerone phosphate + D-Glyceraldehyde 3-phosphate (R01068, EC 4.1.2.13). Catalysed by fructose-bisphosphate aldolase, class II: fba (V6L79_04805).
L-Glutamate => L-Glutamyl 5-phosphate. ATP + L-Glutamate <=> ADP + L-Glutamyl 5-phosphate (R00239, EC 2.7.2.11). Catalysed by glutamate 5-kinase: proB (V6L79_06710).
3-(4-Hydroxyphenyl)pyruvate => L-Tyrosine. L-Tyrosine + 2-Oxoglutarate <=> 3-(4-Hydroxyphenyl)pyruvate + L-Glutamate (R00734, EC 2.6.1.1, 2.6.1.9). Catalysed by aspartate aminotransferase: V6L79_06365; histidinol-phosphate aminotransferase: hisC.
L-Arogenate => L-Phenylalanine. L-Arogenate <=> L-Phenylalanine + H2O + CO2 (R00691, EC 4.2.1.51). Catalysed by chorismate mutase / prephenate dehydratase: pheA.
L-Serine => O-Acetyl-L-serine. L-Serine + Acetyl-CoA <=> O-Acetyl-L-serine + CoA (R00586, EC 2.3.1.30). Catalysed by serine O-acetyltransferase: epsC (V6L79_03420), cysE (V6L79_07800).
Pyruvate => Oxaloacetate. ATP + Pyruvate + HCO3- <=> ADP + Orthophosphate + Oxaloacetate (R00344, EC 6.4.1.1). Catalysed by pyruvate carboxylase subunit B: oadA (V6L79_02750).
3-Methyl-2-oxobutanoic acid => alpha-Isopropylmalate. alpha-Isopropylmalate + CoA <=> Acetyl-CoA + 3-Methyl-2-oxobutanoic acid + H2O (R01213, EC 2.3.3.13). Catalysed by 2-isopropylmalate synthase: leuA (V6L79_07900).
alpha-Isopropylmalate => (2R,3S)-3-Isopropylmalate. (2R,3S)-3-Isopropylmalate <=> alpha-Isopropylmalate (R10170, EC 4.2.1.33). Catalysed by 3-isopropylmalate/(R)-2-methylmalate dehydratase large subunit: leuC; 3-isopropylmalate/(R)-2-methylmalate dehydratase small subunit: leuD.
(2R,3S)-3-Isopropylmalate => 4-Methyl-2-oxopentanoate. (2R,3S)-3-Isopropylmalate + NAD+ <=> 4-Methyl-2-oxopentanoate + CO2 + NADH + H+ (R10052, EC 1.1.1.85). Catalysed by 3-isopropylmalate dehydrogenase: leuB.
L-Aspartate <=> Oxaloacetate. L-Aspartate + 2-Oxoglutarate <=> Oxaloacetate + L-Glutamate (R00355, EC 2.6.1.1). Catalysed by aspartate aminotransferase: V6L79_06365.
L-Glutamine => L-Glutamate. 2 L-Glutamate + NADP+ <=> L-Glutamine + 2-Oxoglutarate + NADPH + H+ (R00114, EC 1.4.1.13). Catalysed by glutamate synthase (NADPH) large chain: gltB (V6L79_01325).
Glycine <=> L-Serine. 5,10-Methylenetetrahydrofolate + Glycine + H2O <=> Tetrahydrofolate + L-Serine (R00945, EC 2.1.2.1). Catalysed by glycine hydroxymethyltransferase: glyA (V6L79_04985), glyA (V6L79_06620).
L-Serine => Pyruvate. L-Serine <=> Pyruvate + Ammonia (R00220, EC 4.3.1.19). Catalysed by threonine dehydratase: V6L79_17655.
2-Oxoglutarate <=> L-Glutamate. L-Alanine + 2-Oxoglutarate <=> Pyruvate + L-Glutamate (R00258, EC 2.6.1.2). Catalysed by alanine-synthesizing transaminase: V6L79_09965.
L-Phenylalanine => L-Tyrosine. Tetrahydrobiopterin + L-Phenylalanine + Oxygen <=> Dihydrobiopterin + L-Tyrosine + H2O (R01795, EC 1.14.16.1). Catalysed by phenylalanine-4-hydroxylase: phhA (V6L79_19535).
O-Acetyl-L-serine => S-Sulfo-L-cysteine. O-Acetyl-L-serine + Thiosulfate <=> S-Sulfo-L-cysteine + Acetate (R03132, EC 2.5.1.144). Catalysed by S-sulfo-L-cysteine synthase (O-acetyl-L-serine-dependent): cysM (V6L79_09060).
L-Histidinol => L-Histidine. L-Histidinol + 2 NAD+ + H2O <=> L-Histidine + 2 NADH + 2 H+ (R01158, EC 1.1.1.23). Catalysed by histidinol dehydrogenase: hisD.

Name of this pathway: Biosynthesis of amino acids - Pseudomonas sp. ML2-2023-6
KEGG pathway psmz01230
Class: Pathway map

[Modules complete in this genome]
Valine/isoleucine biosynthesis, pyruvate => valine / 2-oxobutanoate => isoleucine (M00019)
Serine biosynthesis, glycerate-3P => serine (M00020)
Cysteine biosynthesis, serine => cysteine (M00021)
Shikimate pathway, phosphoenolpyruvate + erythrose-4P => chorismate (M00022)
Tryptophan biosynthesis, chorismate => tryptophan (M00023)
Phenylalanine biosynthesis, chorismate => phenylpyruvate => phenylalanine (M00024)
Histidine biosynthesis, PRPP => histidine (M00026)
Ornithine biosynthesis, glutamate => ornithine (M00028)
Citrate cycle, first carbon oxidation, oxaloacetate => 2-oxoglutarate (M00010)
Glycolysis, core module involving three-carbon compounds (M00002)
Pentose phosphate pathway, non-oxidative phase, fructose-6P => ribose-5P (M00007)
Proline biosynthesis, glutamate => proline (M00015)
Lysine biosynthesis, succinyl-DAP pathway, aspartate => lysine (M00016)
Isoleucine biosynthesis, threonine => 2-oxobutanoate => isoleucine (M00570)
Leucine biosynthesis, 2-oxoisovalerate => 2-oxoisocaproate (M00432)
